Plant polysaccharide degradation in Sarcina nov ERR1203929
Subsystem of AGORA2 Sarcina nov ERR1203929, a genome-scale metabolic model of Sarcina nov ERR1203929, version 2.01. It holds 4 reactions and 2 genes.

reaction | equation | compartment | EC | gene rule | PMID
STYSGH: a-galactosidase (stachyose) | H2O + Stachyose <-> D-Galactose + Raffinose | cytosol | 3.2.1.22 | ERR1203929.contigs.RAST.CDS.1943 | -
RAFGH: Raffinose galactohydrolase | H2O + Raffinose -> D-Galactose + Sucrose | cytosol | 3.2.1.22 | ERR1203929.contigs.RAST.CDS.1943 | -
RAFH: raffinose hydrolyzing enzyme | H2O + Raffinose -> D-Fructose + Melibiose | cytosol | 3.2.1.26 | ERR1203929.contigs.RAST.CDS.2334 | -
GALS3: a-galactosidase (melibiose) | H2O + Melibiose -> D-Galactose + D-glucose | cytosol | 3.2.1.22 | ERR1203929.contigs.RAST.CDS.1943 | -